One subsystem of AGORA2 Escherichia coli PA47, a genome-scale metabolic model of Escherichia coli PA47, version 2.01: 20 reactions and 13 genes.

1. adenosylcobinamide-phosphate synthase, EC 6.3.1.10
   adenosyl-cobyric acid + 1-Aminopropan-2-ol + ATP → Adenosyl cobinamide + ADP + H+ + phosphate  (cytosol)
   Genes: 1005512.3.1592.peg

2. Adenosyl cobinamide kinase, EC 2.7.1.156
   Adenosyl cobinamide + ATP → Adenosyl cobinamide phosphate + ADP + H+  (cytosol)
   Genes: BC45_RS11990

3. Adenosyl cobinamide phosphate guanyltransferase, EC 2.7.1.156
   Adenosyl cobinamide phosphate + GTP + H+ → Adenosine-GDP-cobinamide + Diphosphate  (cytosol)
   Genes: 1005512.3.2639_35.peg

4. Adenosylcobalamin 5-phosphate synthase, EC 3.1.3.73
   Adenosine-GDP-cobinamide + N1-(alpha-D-ribosyl)-5,6-dimethylbenzimidazole → Adenosylcobalamin + GMP + H+  (cytosol)
   Genes: 1005512.3.2638_37.peg

5. cob(I)alamin adenosyltransferase, EC 2.5.1.17
   ATP + Cob(I)alamin + H+ ⇌ Adenosylcobalamin + triphosphate(5-)  (cytosol)

6. Cobinamide adenyltransferase, EC 2.5.1.17
   ATP + Cobinamide + H+ ⇌ Adenosyl cobinamide + triphosphate(5-)  (cytosol)
   Genes: BC45_RS15700 or BC45_RS19555

7. Adenosyl cobinamide kinase (GTP), EC 2.7.1.156
   Adenosyl cobinamide + GTP → Adenosyl cobinamide phosphate + GDP + H+  (cytosol)
   Genes: BC45_RS11990

8. adenosylcobinamide-phosphate synthase, EC 6.3.1.10
   adenosyl-cobyric acid + D-1-Aminopropan-2-ol O-phosphate + ATP → Adenosyl cobinamide phosphate + ADP + H+ + phosphate  (cytosol)
   Genes: 1005512.3.1592.peg

9. precorrin-4 C11-methyltransferase, EC 2.1.1.133
   S-Adenosyl-L-methionine + cobalt-precorrin 4 → S-Adenosyl-L-homocysteine + cobalt-precorrin 5 + H+  (cytosol)

10. S adenosyl L methionine precorrin 1 C methyltransferase
   S-Adenosyl-L-methionine + Precorrin 1 ⇌ S-Adenosyl-L-homocysteine + dihydrosirohydrochlorin  (cytosol)
   Genes: BC45_RS05495

11. S adenosyl L methionine uroporphyrinogen III C methyltransferase
   S-Adenosyl-L-methionine + Uroporphyrinogen III ⇌ S-Adenosyl-L-homocysteine + H+ + Precorrin 1  (cytosol)
   Genes: BC45_RS05495

12. sirohydrochlorin dehydrogenase (NAD), EC 1.3.1.76, 2.1.1.107
   dihydrosirohydrochlorin + NAD+ → H+ + NADH + sirohydrochlorin  (cytosol)
   Genes: 1005512.3.4040_1.peg or 1005512.3.4040_1.peg

13. sirohydrochlorin ferrochelatase, EC 2.1.1.107, 1.3.1.76, 4.99.1.4
   Fe2+ + sirohydrochlorin → 3 H+ + Siroheme  (cytosol)
   Genes: BC45_RS05495

14. precorrin-5 C1-methyltransferase, EC 2.1.1.-
   S-Adenosyl-L-methionine + cobalt-precorrin 5 + H2O → Acetaldehyde + S-Adenosyl-L-homocysteine + cobalt-precorrin 6 + H+  (cytosol)

15. Oxygen Independent coproporphyrinogen-III oxidase, EC 1.3.99.22
   2 S-Adenosyl-L-methionine + Coproporphyrinogen III → 2 CO2 + 2 5-Deoxyadenosine + 2 L-methionine + Protoporphyrinogen IX  (cytosol)
   Genes: BC45_RS02890

16. protoporphyrinogen oxidase (anaerobic), EC 1.3.3.4
   3 Fumarate + Protoporphyrinogen IX → Protoporphyrin + 3 Succinate  (cytosol)
   Genes: BC45_RS02950

17. cob(II)yrinic acid a,c-diamide reductase, EC 1.16.8.1
   2 Cob(II)yrinate a,c diamide + NADH → 2 Cob(I)yrinate a,c diamide + H+ + NAD+  (cytosol)

18. cob(I)yrinic acid a,c-diamide adenosyltransferase, EC 2.5.1.17
   ATP + Cob(I)yrinate a,c diamide + H+ → Adenosyl cobyrinate diamide + triphosphate(5-)  (cytosol)
   Genes: 1005512.3.1823_31.peg or 1005512.3.971_31.peg

19. L threonine kinase, EC 2.7.1.177
   ATP + L-threonine → ADP + H+ + L-Threonine O-3-phosphate  (cytosol)

20. alpha-ribazole 5-phosphate phosphatase, EC 3.1.3.-
   N1-(5-Phospho-alpha-D-ribosyl)-5,6-dimethylbenzimidazole + H2O → phosphate + N1-(alpha-D-ribosyl)-5,6-dimethylbenzimidazole  (cytosol)
   Genes: BC45_RS19945

Genes: 1005512.3.2639_35.peg, 1005512.3.1592.peg, BC45_RS11990, 1005512.3.2638_37.peg, BC45_RS15700, BC45_RS19555, BC45_RS02890, 1005512.3.1823_31.peg, 1005512.3.971_31.peg, BC45_RS05495, BC45_RS02950, BC45_RS19945, 1005512.3.4040_1.peg

Subsystem: Vitamin B12 metabolism